Cofactor and Prosthetic Group Biosynthesis in an organism or community that the file does not name
Subsystem of SRR9274984.asm1 (Gibbons-Lab/2021_microbiome_course_data), a genome-scale metabolic model of an organism or community that the file does not name. It holds 103 reactions and 70 genes.
The model file names no subsystems; reactions are grouped by the subsystem or pathway that their identifiers have in BiGG, VMH, KEGG or MetaCyc, so a group may be only a fragment of its pathway.

reaction | equation | compartment | EC | gene rule | PMID
ADCS: 4-amino-4-deoxychorismate synthase | Chorismate + L-Glutamine → 4-amino-4-deoxychorismate + L-Glutamate | cytosol | 2.6.1.85 | k141_32_32 or k141_56_9 or (k141_32_32 and k141_56_9) | -
ADCL: 4-aminobenzoate synthase | 4-amino-4-deoxychorismate → 4-Aminobenzoate + H+ + Pyruvate | cytosol | 4.1.3.38 | k141_32_32 | -
DHPS2: Dihydropteroate synthase | 4-Aminobenzoate + 6-hydroxymethyl-dihydropterin pyrophosphate → Dihydropteroate + Diphosphate | cytosol | 2.5.1.15 | k141_76_37 | -
DHFS: Dihydrofolate synthase | ATP + Dihydropteroate + L-Glutamate → ADP + 7,8-Dihydrofolate + H+ + Phosphate | cytosol | 6.3.2.12, 6.3.2.17 | k141_43_29 | -
DHFR: Dihydrofolate reductase | 7,8-Dihydrofolate + H+ + NADPH ⇌ NADP+ + 5,6,7,8-Tetrahydrofolate | cytosol | 1.5.1.3 | k141_76_17 or k141_76_18 or k141_76_37 | -
DXPS: 1-deoxy-D-xylulose 5-phosphate synthase | Glyceraldehyde 3-phosphate + H+ + Pyruvate → CO2 + 1-deoxy-D-xylulose 5-phosphate | cytosol | 2.2.1.7 | k141_54_34 | -
DXPRIi: 1-deoxy-D-xylulose reductoisomerase | 1-deoxy-D-xylulose 5-phosphate + H+ + NADPH → 2-C-methyl-D-erythritol 4-phosphate + NADP+ | cytosol | 1.1.1.267 | k141_28_54 | -
MEPCT: 2-C-methyl-D-erythritol 4-phosphate cytidylyltransferase | 2-C-methyl-D-erythritol 4-phosphate + CTP + H+ → 4-(cytidine 5'-diphospho)-2-C-methyl-D-erythritol + Diphosphate | cytosol | 2.7.7.60 | k141_75_44 | -
CDPMEK: 4-(cytidine 5'-diphospho)-2-C-methyl-D-erythritol kinase | 4-(cytidine 5'-diphospho)-2-C-methyl-D-erythritol + ATP → 2-phospho-4-(cytidine 5'-diphospho)-2-C-methyl-D-erythritol + ADP + H+ | cytosol | 2.7.1.148 | k141_41_43 | -
MECDPS: 2-C-methyl-D-erythritol 2,4-cyclodiphosphate synthase | 2-phospho-4-(cytidine 5'-diphospho)-2-C-methyl-D-erythritol → 2-C-methyl-D-erythritol 2,4-cyclodiphosphate + CMP | cytosol | 4.6.1.12 | k141_46_42 | -
MECDPDH2: 2C-methyl-D-erythritol 2,4 cyclodiphosphate dehydratase | 2-C-methyl-D-erythritol 2,4-cyclodiphosphate + NADH → 1-hydroxy-2-methyl-2-(E)-butenyl 4-diphosphate + H2O + NAD+ | cytosol | - | k141_28_55 | -
DMPPS: 1-hydroxy-2-methyl-2-(E)-butenyl 4-diphosphate reductase (dmpp) | 1-hydroxy-2-methyl-2-(E)-butenyl 4-diphosphate + H+ + NADH → Dimethylallyl diphosphate + H2O + NAD+ | cytosol | 1.17.1.2 | k141_43_37 or k141_46_47 | -
DMATT: Dimethylallyltranstransferase | Dimethylallyl diphosphate + Isopentenyl diphosphate → Geranyl diphosphate + Diphosphate | cytosol | 2.5.1.1 | k141_56_58 | -
GRTT: Geranyltranstransferase | Geranyl diphosphate + Isopentenyl diphosphate → Farnesyl diphosphate + Diphosphate | cytosol | 2.5.1.10 | k141_28_58 or k141_56_58 | -
OCTDPS: Octaprenyl pyrophosphate synthase | Farnesyl diphosphate + 5 Isopentenyl diphosphate → All-trans-Octaprenyl diphosphate + 5 Diphosphate | cytosol | 2.5.1.90 | k141_56_58 | -
DHNAOT: 1,4-dihydroxy-2-naphthoate octaprenyltransferase | 1,4-Dihydroxy-2-naphthoate + All-trans-Octaprenyl diphosphate → 2-Demethylmenaquinone 8 + CO2 + H+ + Diphosphate | cytosol | - | k141_76_6 | -
AMMQT8_2: S-adenosylmethione:2-demethylmenaquinone methyltransferase | 2-Demethylmenaquinone 8 + S-Adenosyl-L-methionine → S-Adenosyl-L-homocysteine + H+ + Menaquinone 8 | cytosol | - | - | -
ASPO4: L-aspartate oxidase | L-Aspartate + Menaquinone 8 → H+ + Iminoaspartate + Menaquinol 8 | cytosol | - | k141_43_52 | -
QULNS: Quinolinate synthase | Dihydroxyacetone phosphate + Iminoaspartate → 2 H2O + Phosphate + Quinolinate | cytosol | 2.5.1.72 | k141_43_51 | -
NNDPR: Nicotinate-nucleotide diphosphorylase (carboxylating) | 2 H+ + 5-Phospho-alpha-D-ribose 1-diphosphate + Quinolinate → CO2 + Nicotinate D-ribonucleotide + Diphosphate | cytosol | 2.4.2.19 | k141_43_53 | -
DHNAOT4: 1,4-dihydroxy-2-naphthoate octaprenyltransferase | 1,4-Dihydroxy-2-naphthoate + H+ + All-trans-Octaprenyl diphosphate → 2-Demethylmenaquinol 8 + CO2 + Diphosphate | cytosol | 2.5.1.74 | k141_76_6 | -
HBZOPT: Hydroxybenzoate octaprenyltransferase | 4-Hydroxybenzoate + All-trans-Octaprenyl diphosphate → 3-Octaprenyl-4-hydroxybenzoate + Diphosphate | cytosol | 2.5.1.39 | - | -
OPHBDC: Octaprenyl-hydroxybenzoate decarboxylase | 3-Octaprenyl-4-hydroxybenzoate + H+ → 2-Octaprenylphenol + CO2 | cytosol | 4.1.1.98 | - | -
OPHHX: 2-Octaprenylphenol hydroxylase | 2-Octaprenylphenol + 0.5 O2 → 2-Octaprenyl-6-hydroxyphenol | cytosol | - | k141_109_17 | -
UDCPDPS: Undecaprenyl diphosphate synthase | Farnesyl diphosphate + 8 Isopentenyl diphosphate + H+ → 8 Diphosphate + Undecaprenyl diphosphate | cytosol | 2.5.1.31 | k141_28_58 | -
IPDPS: 1-hydroxy-2-methyl-2-(E)-butenyl 4-diphosphate reductase (ipdp) | 1-hydroxy-2-methyl-2-(E)-butenyl 4-diphosphate + H+ + NADH → H2O + Isopentenyl diphosphate + NAD+ | cytosol | 1.17.1.2 | k141_43_37 or k141_46_47 | -
THZPSN: Thiazole phosphate synthesis | ATP + L-Cysteine + 1-deoxy-D-xylulose 5-phosphate + L-Tyrosine → 4-Hydroxy-benzyl alcohol + 4-Methyl-5-(2-phosphoethyl)-thiazole + L-Alanine + AMP + CO2 + H2O + H+ + Diphosphate | cytosol | - | k141_29_32 or k141_29_33 or k141_43_54 or (k141_29_32 and k141_29_33) or (k141_29_32 and k141_43_54) or (k141_29_33 and k141_43_54) or (k141_29_32 and k141_29_33 and k141_43_54) | -
TMPPP: Thiamine-phosphate diphosphorylase | 2-Methyl-4-amino-5-hydroxymethylpyrimidine diphosphate + 4-Methyl-5-(2-phosphoethyl)-thiazole + H+ → Diphosphate + Thiamin monophosphate | cytosol | 2.5.1.3 | k141_28_70 or k141_28_72 | -
TMPK: Thiamine-phosphate kinase | ATP + Thiamin monophosphate → ADP + Thiamine diphosphate | cytosol | 2.7.4.16 | - | -
TDP: Thiamin pyrophosphatase | H2O + Thiamine diphosphate → H+ + Phosphate + Thiamin monophosphate | cytosol | 3.6.1.-, 3.6.1.15 | k141_90_7 | -
ALATA_L2: Alanine transaminase | L-Alanine + Pyridoxal 5'-phosphate → Pyridoxamine 5'-phosphate + Pyruvate | cytosol | - | k141_46_8 | -
HYPOE: Hypothetical enyme | H2O + Pyridoxamine 5'-phosphate → Phosphate + Pyridoxamine | cytosol | 3.1.3.74 | - | -
PYDAMK: Pyridoxamine kinase | ATP + Pyridoxamine → ADP + H+ + Pyridoxamine 5'-phosphate | cytosol | 2.7.1.35 | k141_92_41 | -
GLUTRS: Glutamyl-tRNA synthetase | ATP + L-Glutamate + TRNA (Glu) → AMP + L-Glutamyl-tRNA(Glu) + Diphosphate | cytosol | 6.1.1.17, 6.1.1.24 | k141_63_2 | -
GLUTRR: Glutamyl-tRNA reductase | L-Glutamyl-tRNA(Glu) + H+ + NADPH → L-Glutamate 1-semialdehyde + NADP+ + TRNA (Glu) | cytosol | 1.2.1.70 | - | -
G1SAT: Glutamate-1-semialdehyde aminotransferase | L-Glutamate 1-semialdehyde ⇌ 5-Amino-4-oxopentanoate | cytosol | 5.4.3.8 | k141_32_1 | -
PPBNGS: Porphobilinogen synthase | 2 5-Amino-4-oxopentanoate → 2 H2O + H+ + Porphobilinogen | cytosol | 4.2.1.24 | - | -
PYDXS: Pyridoxal 5-phosphate synthase | Glyceraldehyde 3-phosphate + L-Glutamine + D-Ribulose 5-phosphate ⇌ L-Glutamate + 3 H2O + H+ + Phosphate + Pyridoxal 5'-phosphate | cytosol | 4.3.3.6 | k141_11_3 or (k141_11_3 and k141_11_4) | -
ALATA_D2: D-alanine transaminase | D-Alanine + Pyridoxal 5'-phosphate → Pyridoxamine 5'-phosphate + Pyruvate | cytosol | - | k141_46_8 | -
AMPMS2: 4-amino-2-methyl-5-phosphomethylpyrimidine synthetase | 5-amino-1-(5-phospho-D-ribosyl)imidazole + H2O + NAD+ → 4-Amino-2-methyl-5-phosphomethylpyrimidine + 2 Formate + 3 H+ + NADH | cytosol | - | k141_28_72 | -
PMPK: Phosphomethylpyrimidine kinase | 4-Amino-2-methyl-5-phosphomethylpyrimidine + ATP → 2-Methyl-4-amino-5-hydroxymethylpyrimidine diphosphate + ADP | cytosol | 2.7.4.7 | k141_28_70 or k141_92_41 | -
APRAUR: 5-amino-6-(5-phosphoribosylamino)uracil reductase | 5-Amino-6-(5'-phosphoribosylamino)uracil + H+ + NADPH → 5-Amino-6-(5'-phosphoribitylamino)uracil + NADP+ | cytosol | 1.1.1.193 | k141_41_14 | -
PMDPHT: Pyrimidine phosphatase | 5-Amino-6-(5'-phosphoribitylamino)uracil + H2O → 4-(1-D-Ribitylamino)-5-aminouracil + Phosphate | cytosol | 3.1.3.-, 3.1.3.104 | - | -
RBFSa: Riboflavin synthase | 4-(1-D-Ribitylamino)-5-aminouracil + 3,4-dihydroxy-2-butanone 4-phosphate → 6,7-Dimethyl-8-(1-D-ribityl)lumazine + 2 H2O + Phosphate | cytosol | 2.5.1.78, 2.5.1.9 | - | -
RBFSb: Riboflavin synthase | 2 6,7-Dimethyl-8-(1-D-ribityl)lumazine → 4-(1-D-Ribitylamino)-5-aminouracil + Riboflavin C17H20N4O6 | cytosol | 2.5.1.9 | - | -
RBFK: Riboflavin kinase | ATP + Riboflavin C17H20N4O6 → ADP + FMN C17H19N4O9P + H+ | cytosol | 2.7.1.26 | k141_14_17 | -
FMNAT: FMN adenylyltransferase | ATP + FMN C17H19N4O9P + H+ → FAD + Diphosphate | cytosol | 2.7.7.2 | k141_14_17 | -
FMNRx2: FMN reductase | FMN C17H19N4O9P + H+ + NADPH → Reduced FMN + NADP+ | cytosol | 1.5.1.-, 1.5.1.38, 1.5.1.39 | - | -
ASPO3: L-aspartate oxidase | L-Aspartate + Ubiquinone-8 → H+ + Iminoaspartate + Ubiquinol-8 | cytosol | - | k141_43_52 | -
ASPO5: L-aspartate oxidase | L-Aspartate + Fumarate → H+ + Iminoaspartate + Succinate | cytosol | 1.5.99 | k141_43_52 | -
ASPO6: L-aspartate oxidase | L-Aspartate + O2 → Hydrogen peroxide + H+ + Iminoaspartate | cytosol | 1.4.3.16 | k141_43_52 | -
DB4PS: 3,4-Dihydroxy-2-butanone-4-phosphate synthase | D-Ribulose 5-phosphate → 3,4-dihydroxy-2-butanone 4-phosphate + Formate | cytosol | 4.1.99.12 | - | -
DXYLK: 1-Deoxy-D-xylulose kinase | ATP + 1-deoxy-D-xylulose → ADP + 1-deoxy-D-xylulose 5-phosphate + H+ | cytosol | 2.7.1 | k141_92_84 | -
E4PD: Erythrose 4-phosphate dehydrogenase | D-Erythrose 4-phosphate + H2O + NAD+ ⇌ 4-Phospho-D-erythronate + 2 H+ + NADH | cytosol | 1.2.1.72 | k141_43_39 | -
PERD: Erythronate 4-phosphate (4per) dehydrogenase | 4-Phospho-D-erythronate + NAD+ ⇌ H+ + NADH + 2-Oxo-3-hydroxy-4-phosphobutanoate | cytosol | 1.1.1.290 | k141_1_19 | -
FPRA: R01195 | Reduced ferredoxin + H+ + NADP+ → Oxidized ferredoxin + NADPH | cytosol | - | k141_32_63 | -
GDPDPK: GDP diphosphokinase | ATP + GDP → AMP + H+ + Guanosine 3',5'-bis(diphosphate) | cytosol | 2.7.6.5 | k141_43_83 or k141_56_45 | -
PPGPPDP: Guanosine-3',5'-bis(diphosphate) 3'-diphosphatase | H2O + Guanosine 3',5'-bis(diphosphate) → GDP + Diphosphate | cytosol | 3.1.7.2 | k141_43_83 or k141_56_45 | -
GTHOr: Glutathione oxidoreductase | Oxidized glutathione + H+ + NADPH ⇌ 2 Reduced glutathione + NADP+ | cytosol | 1.8.1.7 | k141_14_10 | -
GTHRDHpp: Glutathione hydralase (periplasmic) | Reduced glutathione + H2O → Cys Gly + L-Glutamate | periplasm | 3.4.19.13 | - | -
GTPCI: GTP cyclohydrolase I | GTP + H2O → 2-Amino-4-hydroxy-6-(erythro-1,2,3-trihydroxypropyl)dihydropteridine triphosphate + Formate + H+ | cytosol | 3.5.4.16 | k141_76_36 | -
DNTPPA: Dihydroneopterin triphosphate pyrophosphatase | 2-Amino-4-hydroxy-6-(erythro-1,2,3-trihydroxypropyl)dihydropteridine triphosphate + H2O → Dihydroneopterin monophosphate + H+ + Diphosphate | cytosol | 3.6.1.67 | k141_104_4 or k141_32_55 or k141_41_20 or k141_42_8 | -
DNMPPA: Dihydroneopterin monophosphate dephosphorylase | Dihydroneopterin monophosphate + H2O → Dihydroneopterin + Phosphate | cytosol | 3.6.1.- | k141_104_4 or k141_41_20 or k141_42_8 | -
DHNPA2r: Dihydroneopterin aldolase reversible | Dihydroneopterin ⇌ 6-hydroxymethyl dihydropterin + Glycolaldehyde | cytosol | 4.1.2.25 | k141_76_38 | -
HPPK2: 6-hydroxymethyl-dihydropterin pyrophosphokinase | 6-hydroxymethyl dihydropterin + ATP → 6-hydroxymethyl-dihydropterin pyrophosphate + AMP + H+ | cytosol | 2.7.6.3 | k141_76_38 | -
GTPDPK: GTP diphosphokinase | ATP + GTP → AMP + Guanosine 3'-diphosphate 5'-triphosphate + H+ | cytosol | 2.7.6.5 | k141_43_83 or k141_56_45 | -
GDPTPDP: Guanosine 3'-diphosphate 5'-triphosphate 3'-diphosphatase | Guanosine 3'-diphosphate 5'-triphosphate + H2O → GTP + Diphosphate | cytosol | 3.1.7.2 | k141_56_45 | -
GTPDPDP: Guanosine-5'-triphosphate,3'-diphosphate diphosphatase | Guanosine 3'-diphosphate 5'-triphosphate + H2O → H+ + Phosphate + Guanosine 3',5'-bis(diphosphate) | cytosol | 3.6.1.11, 3.6.1.40 | k141_38_12 or k141_46_21 | -
HETZK: Hydroxyethylthiazole kinase | 4-Methyl-5-(2-hydroxyethyl)-thiazole + ATP → 4-Methyl-5-(2-phosphoethyl)-thiazole + ADP + H+ | cytosol | 2.7.1.50 | k141_28_73 | -
HMPK1: Hydroxymethylpyrimidine kinase (ATP) | 4-Amino-5-hydroxymethyl-2-methylpyrimidine + ATP → 4-Amino-2-methyl-5-phosphomethylpyrimidine + ADP + H+ | cytosol | 2.7.1.49 | k141_28_70 | -
ICHORS: Isochorismate synthase | Chorismate ⇌ Isochorismate | cytosol | 5.4.4.2 | - | -
LIPAMPL: Lipoyl-adenylate protein ligase | Lipoyl-AMP → AMP + Lipoate (protein bound) | cytosol | - | k141_90_69 | -
LTHRK: L threonine kinase | ATP + L-Threonine → ADP + H+ + L-Threonine O-3-phosphate | cytosol | 2.7.1.177 | k141_32_33 or k141_53_41 | -
MOHMT: 3-methyl-2-oxobutanoate hydroxymethyltransferase | 3-Methyl-2-oxobutanoate + H2O + 5,10-Methylenetetrahydrofolate → 2-Dehydropantoate + 5,6,7,8-Tetrahydrofolate | cytosol | 2.1.2.11 | - | -
DPR: 2-dehydropantoate 2-reductase | 2-Dehydropantoate + H+ + NADPH → NADP+ + (R)-Pantoate | cytosol | 1.1.1.169 | k141_108_21 or k141_108_22 | -
PANTS: Pantothenate synthase | Beta-Alanine + ATP + (R)-Pantoate → AMP + H+ + (R)-Pantothenate + Diphosphate | cytosol | 6.3.2.1 | k141_44_54 | -
PNTK: Pantothenate kinase | ATP + (R)-Pantothenate → D-4'-Phosphopantothenate + ADP + H+ | cytosol | 2.7.1.33 | k141_90_126 | -
NADDP: NAD diphosphatase | H2O + NAD+ → AMP + 2 H+ + NMN | cytosol | 3.6.1.22, 3.6.1.9 | k141_28_8 or k141_90_64 | -
NMNAT: Nicotinamide-nucleotide adenylyltransferase | ATP + H+ + NMN → NAD+ + Diphosphate | cytosol | 2.7.7.1, 2.7.7.18 | k141_46_11 | -
NADK: NAD kinase | ATP + NAD+ → ADP + H+ + NADP+ | cytosol | 2.7.1.23 | k141_65_3 | -
NADN: NAD nucleosidase | H2O + NAD+ → ADPribose + H+ + Nicotinamide | cytosol | 3.2.2.5, 3.2.2.6, 3.5.1.- | - | -
NADS1: NAD synthase (nh3) | ATP + Deamino-NAD+ + Ammonium → AMP + H+ + NAD+ + Diphosphate | cytosol | 6.3.1.5, 6.3.5.1 | k141_92_21 | -
NAMNPP: Nicotinic acid mononucleotide pyrophosphorylase | ATP + H2O + Nicotinate + 5-Phospho-alpha-D-ribose 1-diphosphate → ADP + Nicotinate D-ribonucleotide + Phosphate + Diphosphate | cytosol | 6.3.4.21 | k141_90_4 | -
PDBL_3 | Dihydroxyacetone phosphate + L-Glutamine + D-Ribulose 5-phosphate → L-Glutamate + 3 H2O + H+ + Phosphate + Pyridoxal 5'-phosphate | cytosol | - | k141_11_3 and k141_11_4 | -
PDBL_4 | Dihydroxyacetone phosphate + L-Glutamine + Alpha-D-Ribose 5-phosphate → L-Glutamate + 3 H2O + H+ + Phosphate + Pyridoxal 5'-phosphate | cytosol | - | k141_11_3 and k141_11_4 | -
PPCDC: Phosphopantothenoylcysteine decarboxylase | N-((R)-4-Phosphopantothenoyl)-L-cysteine + H+ → CO2 + Pantetheine 4'-phosphate | cytosol | 4.1.1.36 | - | -
PTPATi: Pantetheine-phosphate adenylyltransferase | ATP + H+ + Pantetheine 4'-phosphate → Dephospho-CoA + Diphosphate | cytosol | 2.7.7.3 | k141_46_48 or k141_75_9 | -
DPCOAK: Dephospho-CoA kinase | ATP + Dephospho-CoA → ADP + CoA + H+ | cytosol | 2.7.1.24 | k141_46_48 | -
PYDXNK: Pyridoxine kinase | ATP + Pyridoxine → ADP + H+ + Pyridoxine 5'-phosphate | cytosol | 2.7.1.35 | k141_92_41 | -
PDX5POi: Pyridoxine 5'-phosphate oxidase | O2 + Pyridoxine 5'-phosphate → Hydrogen peroxide + Pyridoxal 5'-phosphate | cytosol | 1.4.3.5 | - | -
SUCBZS: O-succinylbenzoate-CoA synthase | 2-Succinyl-6-hydroxy-2,4-cyclohexadiene-1-carboxylate → H2O + O-Succinylbenzoate | cytosol | 4.2.1.113 | - | -
SUCBZL: O-succinylbenzoate-CoA ligase | ATP + CoA + O-Succinylbenzoate → AMP + Diphosphate + O-Succinylbenzoyl-CoA | cytosol | 6.2.1.26 | k141_72_7 | -
NPHS: Naphthoate synthase | O-Succinylbenzoyl-CoA → CoA + 1,4-Dihydroxy-2-naphthoate | cytosol | 4.1.3.36 | - | -
TYRL: Tyrosine lyase | S-Adenosyl-L-methionine + NADPH + L-Tyrosine → P-Cresol + 5'-Deoxyadenosine + Dehydroglycine + H+ + L-Methionine + NADP+ | cytosol | 4.1.99.19 | k141_29_32 | -
5DOAN: 5'-deoxyadenosine nuclosidase | 5'-Deoxyadenosine + H2O → 5'-deoxyribose + Adenine | cytosol | - | k141_75_38 | -
UPP3S: Uroporphyrinogen-III synthase | Hydroxymethylbilane → H2O + Uroporphyrinogen III | cytosol | 4.2.1.75 | - | -
UPPDC1: Uroporphyrinogen decarboxylase (uroporphyrinogen III) | 4 H+ + Uroporphyrinogen III → 4 CO2 + Coproporphyrinogen III | cytosol | 4.1.1.37 | - | -
CPPPGO: Coproporphyrinogen oxidase (O2 required) | Coproporphyrinogen III + 2 H+ + O2 → 2 CO2 + 2 H2O + Protoporphyrinogen IX | cytosol | 1.3.3.3 | k141_31_20 | -
PPPGO: Protoporphyrinogen oxidase (aerobic) | 1.5 O2 + Protoporphyrinogen IX → 3 H2O + Protoporphyrin | cytosol | 1.3.3.4 | - | -
FCLT: Ferrochelatase | Fe2+ + Protoporphyrin → 2 H+ + Protoheme | cytosol | 4.99.1.1 | - | -
CPPPGO2: Oxygen Independent coproporphyrinogen-III oxidase | 2 S-Adenosyl-L-methionine + Coproporphyrinogen III → 2 CO2 + 2 5'-Deoxyadenosine + 2 L-Methionine + Protoporphyrinogen IX | cytosol | 1.3.98.3, 1.3.99.22 | k141_31_20 | -
4HTHRK: 4-Hydroxy-L-threonine kinase | 4-Hydroxy-L-threonine + ATP → ADP + H+ + O-Phospho-4-hydroxy-L-threonine | cytosol | 2.7.1 | - | -
4HTHRS: 4-Hydroxy-L-threonine synthase | H2O + O-Phospho-4-hydroxy-L-threonine → 4-Hydroxy-L-threonine + Phosphate | cytosol | 4.2.3.1 | k141_46_7 | -